Pathway: Biosynthesis of secondary metabolites - Jeotgalibaca porci (part 2 of 2)
KEGG pathway jpo01110
Organism: Jeotgalibaca porci (Prokaryotes > Bacteria > Bacilli > Jeotgalibaca)
Derived from the reference map by orthology, which does not show that the pathway is active here.

[Further reactions]
* Dimethylallyl diphosphate <=> tRNA containing 6-isopentenyladenosine. Dimethylallyl diphosphate + tRNA adenine <=> Diphosphate + tRNA containing 6-isopentenyladenosine (R01122, EC 2.5.1.75). Catalysed by tRNA dimethylallyltransferase: miaA (G7058_11505).
* Diacetyl <=> (S)-Acetoin. Diacetyl + NADH + H+ <=> (S)-Acetoin + NAD+ (R09078, EC 1.1.1.304). Catalysed by meso-butanediol dehydrogenase / (S,S)-butanediol dehydrogenase / diacetyl reductase: G7058_01640.
* 2-Oxoglutarate <=> Succinyl-CoA. 2-Oxoglutarate + CoA + NAD+ <=> Succinyl-CoA + CO2 + NADH + H+ (R08549, EC 1.2.1.105). Catalysed by dihydrolipoyl dehydrogenase: lpdA.
* L-Glutamate <=> L-Glutamyl 5-phosphate. ATP + L-Glutamate <=> ADP + L-Glutamyl 5-phosphate (R00239, EC 2.7.2.11). Catalysed by glutamate 5-kinase: proB (G7058_06805).
* Coproporphyrinogen III <=> Coproporphyrin III. Coproporphyrinogen III + 3 Oxygen <=> Coproporphyrin III + 3 Hydrogen peroxide (R04178, EC 1.3.3.15). Catalysed by protoporphyrinogen/coproporphyrinogen III oxidase: hemG.
* Heme <=> Heme O. Heme + H2O + trans,trans-Farnesyl diphosphate <=> Heme O + Diphosphate (R07411, EC 2.5.1.141). Catalysed by heme o synthase: G7058_04385.
* 3-Phospho-D-glycerate <=> 3-Phospho-D-glyceroyl phosphate. ATP + 3-Phospho-D-glycerate <=> ADP + 3-Phospho-D-glyceroyl phosphate (R01512, EC 2.7.2.3). Catalysed by phosphoglycerate kinase: G7058_01825.
* 3-Phospho-D-glycerate <=> 3-Phosphonooxypyruvate. 3-Phospho-D-glycerate + NAD+ <=> 3-Phosphonooxypyruvate + NADH + H+ (R01513, EC 1.1.1.95). Catalysed by D-3-phosphoglycerate dehydrogenase / 2-oxoglutarate reductase: G7058_01800.
* L-Serine <=> Pyruvate. L-Serine <=> Pyruvate + Ammonia (R00220, EC 4.3.1.17). Catalysed by L-serine dehydratase: sdaAA (G7058_09975), G7058_09980.
* L-Cystathionine <=> L-Homocysteine. L-Cystathionine + H2O <=> L-Homocysteine + Ammonia + Pyruvate (R01286, EC 4.4.1.13). Catalysed by cysteine-S-conjugate beta-lyase: G7058_02695.
* 2-Oxo-5-methylthiopentanoic acid <=> Homomethionine. 2-Oxo-5-methylthiopentanoic acid + L-Amino acid <=> Homomethionine + 2-Oxo acid (R08622, EC 2.6.1.-). Catalysed by branched-chain amino acid aminotransferase: G7058_01655.
* 2-Phospho-D-glycerate <=> Phosphoenolpyruvate. 2-Phospho-D-glycerate <=> Phosphoenolpyruvate + H2O (R00658, EC 4.2.1.11). Catalysed by enolase 1/2/3: eno (G7058_01810).
* 2-Phospho-D-glycerate <=> 3-Phospho-D-glycerate (R01518, EC 5.4.2.12). Catalysed by 2,3-bisphosphoglycerate-independent phosphoglycerate mutase: G7058_01815.
* Ammonia <=> Carbamoyl phosphate. ATP + Ammonia + HCO3- <=> ADP + Carbamoyl phosphate + H2O (R00150, EC 2.7.2.2). Catalysed by carbamate kinase: arcC (G7058_08825).
* L-Proline <=> (S)-1-Pyrroline-5-carboxylate. L-Proline + NAD+ <=> (S)-1-Pyrroline-5-carboxylate + NADH + H+ (R01248, EC 1.5.1.2). Catalysed by pyrroline-5-carboxylate reductase: proC (G7058_03360).
* L-Proline <=> (S)-1-Pyrroline-5-carboxylate. L-Proline + NADP+ <=> (S)-1-Pyrroline-5-carboxylate + NADPH + H+ (R01251, EC 1.5.1.2). Catalysed by pyrroline-5-carboxylate reductase: proC.
* ATP + Glycerol <=> ADP + sn-Glycerol 3-phosphate (R00847, EC 2.7.1.30). Catalysed by glycerol kinase: glpK (G7058_10490).
* Links Glycerol and Glycerone. Glycerol + NAD+ <=> Glycerone + NADH + H+ (R01034, EC 1.1.1.6). Catalysed by glycerol dehydrogenase: G7058_07555.
* Links D-Glyceraldehyde and D-Glycerate. D-Glyceraldehyde + NAD+ + H2O <=> D-Glycerate + NADH + H+ (R01752, EC 1.2.1.3). Catalysed by aldehyde dehydrogenase (NAD+): G7058_05455.
* CDP-diacylglycerol <=> Phosphatidylserine. CDP-diacylglycerol + L-Serine <=> CMP + Phosphatidylserine (R01800, EC 2.7.8.8). Catalysed by CDP-diacylglycerol---serine O-phosphatidyltransferase: G7058_05215.
* Phosphatidylserine <=> Phosphatidylethanolamine. Phosphatidylserine <=> Phosphatidylethanolamine + CO2 (R02055, EC 4.1.1.65). Catalysed by phosphatidylserine decarboxylase: G7058_05210.
* Phosphatidate <=> CDP-diacylglycerol. CTP + Phosphatidate <=> Diphosphate + CDP-diacylglycerol (R01799, EC 2.7.7.41). Catalysed by phosphatidate cytidylyltransferase: G7058_00565.
* Phosphatidate <=> 1-Acyl-sn-glycerol 3-phosphate. Phosphatidate + CoA <=> 1-Acyl-sn-glycerol 3-phosphate + Acyl-CoA (R02241, EC 2.3.1.51). Catalysed by 1-acyl-sn-glycerol-3-phosphate acyltransferase: G7058_00535.
* 1,2-Diacyl-sn-glycerol <=> Phosphatidate. ATP + 1,2-Diacyl-sn-glycerol <=> ADP + Phosphatidate (R02240, EC 2.7.1.107). Catalysed by diacylglycerol kinase (ATP): G7058_04495, G7058_04620, G7058_08075.
* L-Glutamate 5-semialdehyde <=> L-Glutamyl 5-phosphate. L-Glutamate 5-semialdehyde + Orthophosphate + NADP+ <=> L-Glutamyl 5-phosphate + NADPH + H+ (R03313, EC 1.2.1.41). Catalysed by glutamate-5-semialdehyde dehydrogenase: G7058_06800.
* sn-Glycerol 3-phosphate <=> Glycerone phosphate. sn-Glycerol 3-phosphate + NAD+ <=> Glycerone phosphate + NADH + H+ (R00842, EC 1.1.1.94). Catalysed by glycerol-3-phosphate dehydrogenase (NAD(P)+): G7058_04820.
* sn-Glycerol 3-phosphate <=> Glycerone phosphate. sn-Glycerol 3-phosphate + NADP+ <=> Glycerone phosphate + NADPH + H+ (R00844, EC 1.1.1.94). Catalysed by glycerol-3-phosphate dehydrogenase (NAD(P)+): G7058_04820.
* sn-Glycerol 3-phosphate <=> Glycerone phosphate. sn-Glycerol 3-phosphate + Oxygen <=> Glycerone phosphate + Hydrogen peroxide (R00846, EC 1.1.3.21). Catalysed by alpha-glycerophosphate oxidase: G7058_10495.
* sn-Glycerol 3-phosphate <=> 1-Acyl-sn-glycerol 3-phosphate. Acyl phosphate + sn-Glycerol 3-phosphate <=> 1-Acyl-sn-glycerol 3-phosphate + Orthophosphate (R12241, EC 2.3.1.275). Catalysed by acyl phosphate:glycerol-3-phosphate acyltransferase: plsY (G7058_01030).
* D-Ribulose 5-phosphate <=> D-Xylulose 5-phosphate (R01529, EC 5.1.3.1). Catalysed by ribulose-phosphate 3-epimerase: G7058_02125.
* D-Fructose 6-phosphate <=> D-Fructose 1,6-bisphosphate. ATP + D-Fructose 6-phosphate <=> ADP + D-Fructose 1,6-bisphosphate (R00756, EC 2.7.1.11). Catalysed by 6-phosphofructokinase 1: pfkA (G7058_11005).
* D-Glyceraldehyde 3-phosphate <=> Glycerone phosphate (R01015, EC 5.3.1.1). Catalysed by triosephosphate isomerase (TIM): G7058_01820.
* D-Glyceraldehyde 3-phosphate <=> 3-Phospho-D-glyceroyl phosphate. D-Glyceraldehyde 3-phosphate + Orthophosphate + NAD+ <=> 3-Phospho-D-glyceroyl phosphate + NADH + H+ (R01061, EC 1.2.1.12). Catalysed by glyceraldehyde 3-phosphate dehydrogenase (phosphorylating): gap (G7058_01830).
* D-Glyceraldehyde 3-phosphate + D-Fructose 6-phosphate <=> D-Erythrose 4-phosphate + D-Xylulose 5-phosphate. D-Fructose 6-phosphate + D-Glyceraldehyde 3-phosphate <=> D-Erythrose 4-phosphate + D-Xylulose 5-phosphate (R01067, EC 2.2.1.1). Catalysed by transketolase: tkt (G7058_05095).
* D-Glyceraldehyde 3-phosphate + Sedoheptulose 7-phosphate <=> D-Xylulose 5-phosphate + D-Ribose 5-phosphate. Sedoheptulose 7-phosphate + D-Glyceraldehyde 3-phosphate <=> D-Ribose 5-phosphate + D-Xylulose 5-phosphate (R01641, EC 2.2.1.1). Catalysed by transketolase: tkt.
* D-Ribose 5-phosphate <=> 5-Phospho-alpha-D-ribose 1-diphosphate. ATP + D-Ribose 5-phosphate <=> AMP + 5-Phospho-alpha-D-ribose 1-diphosphate (R01049, EC 2.7.6.1). Catalysed by ribose-phosphate pyrophosphokinase: G7058_08360, G7058_08920.
* D-Ribose 5-phosphate <=> D-Ribulose 5-phosphate (R01056, EC 5.3.1.6). Catalysed by ribose 5-phosphate isomerase A: rpiA (G7058_09985).
* D-Fructose 6-phosphate <=> D-Fructose 1,6-bisphosphate. D-Fructose 1,6-bisphosphate + H2O <=> D-Fructose 6-phosphate + Orthophosphate (R00762, EC 3.1.3.11). Catalysed by fructose-1,6-bisphosphatase III: G7058_01770.
* 2-Oxoadipate <=> Glutaryl-CoA. 2-Oxoadipate + CoA + NAD+ <=> Glutaryl-CoA + CO2 + NADH + H+ (R01933, EC 1.2.1.-). Catalysed by dihydrolipoyl dehydrogenase: lpdA.
* Glutaryl-CoA <=> Crotonoyl-CoA. Glutaryl-CoA + Electron-transferring flavoprotein <=> Crotonoyl-CoA + Reduced electron-transferring flavoprotein + CO2 (R02488, EC 1.3.8.6). Catalysed by glutaryl-CoA dehydrogenase: G7058_07155, G7058_07190.
* meso-2,6-Diaminoheptanedioate <=> L-2-Amino-6-oxoheptanedioate. meso-2,6-Diaminoheptanedioate + NADP+ + H2O <=> L-2-Amino-6-oxoheptanedioate + Ammonia + NADPH + H+ (R02755, EC 1.4.1.16). Catalysed by diaminopimelate dehydrogenase: G7058_05260.
* L-Arginine <=> L-Citrulline. L-Arginine + H2O <=> L-Citrulline + Ammonia (R00552, EC 3.5.3.6). Catalysed by arginine deiminase: arcA (G7058_08805).
* Prephenate <=> 3-(4-Hydroxyphenyl)pyruvate. Prephenate + NAD+ <=> 3-(4-Hydroxyphenyl)pyruvate + CO2 + NADH + H+ (R01728, EC 1.3.1.12). Catalysed by prephenate dehydrogenase: G7058_09890.
* D-Glucose 1-phosphate <=> alpha-D-Glucose 6-phosphate (R00959, EC 5.4.2.2). Catalysed by phosphoglucomutase: G7058_04790.
* alpha-D-Glucose 6-phosphate <=> beta-D-Glucose 6-phosphate (R02739, EC 5.3.1.9). Catalysed by glucose-6-phosphate isomerase: G7058_01305.
* beta-D-Glucose 6-phosphate <=> D-Glucono-1,5-lactone 6-phosphate. beta-D-Glucose 6-phosphate + NADP+ <=> D-Glucono-1,5-lactone 6-phosphate + NADPH + H+ (R02736, EC 1.1.1.363, 1.1.1.49). Catalysed by glucose-6-phosphate 1-dehydrogenase: G7058_10785.
* D-Glucono-1,5-lactone 6-phosphate <=> 6-Phospho-D-gluconate. D-Glucono-1,5-lactone 6-phosphate + H2O <=> 6-Phospho-D-gluconate (R02035, EC 3.1.1.31). Catalysed by 6-phosphogluconolactonase: G7058_01985.
* 6-Phospho-D-gluconate <=> D-Ribulose 5-phosphate. 6-Phospho-D-gluconate + NADP+ <=> D-Ribulose 5-phosphate + CO2 + NADPH + H+ (R01528, EC 1.1.1.44). Catalysed by 6-phosphogluconate dehydrogenase: gndA (G7058_10860).
* 6-Phospho-D-gluconate <=> D-Ribulose 5-phosphate. 6-Phospho-D-gluconate + NAD+ <=> D-Ribulose 5-phosphate + CO2 + NADH + H+ (R10221, EC 1.1.1.343). Catalysed by 6-phosphogluconate dehydrogenase: gndA.
* beta-D-Glucose 6-phosphate <=> D-Glucono-1,5-lactone 6-phosphate. beta-D-Glucose 6-phosphate + NAD+ <=> D-Glucono-1,5-lactone 6-phosphate + NADH + H+ (R10907, EC 1.1.1.363). Catalysed by glucose-6-phosphate 1-dehydrogenase: G7058_10785.
* alpha-D-Glucose 6-phosphate <=> beta-D-Fructose 6-phosphate (R02740, EC 5.3.1.9). Catalysed by glucose-6-phosphate isomerase: G7058_01305.
* alpha-D-Glucose 6-phosphate <=> D-Fructose 6-phosphate (R13199, EC 5.3.1.9). Catalysed by glucose-6-phosphate isomerase: G7058_01305.
* D-Glucose 1-phosphate <=> D-Glucose 6-phosphate (R08639, EC 5.4.2.2). Catalysed by phosphoglucomutase: G7058_04790.
* D-Glucose 6-phosphate <=> D-Glucose. ATP + D-Glucose <=> ADP + D-Glucose 6-phosphate (R00299, EC 2.7.1.2). Catalysed by glucokinase: G7058_10840.
* D-Gluconic acid <=> 6-Phospho-D-gluconate. ATP + D-Gluconic acid <=> ADP + 6-Phospho-D-gluconate (R01737, EC 2.7.1.12). Catalysed by gluconokinase: G7058_01635.
* D-Glucose 6-phosphate <=> D-Fructose 6-phosphate (R00771, EC 5.3.1.9). Catalysed by glucose-6-phosphate isomerase: G7058_01305.
* 1D-myo-Inositol 3-phosphate <=> myo-Inositol. 1D-myo-Inositol 3-phosphate + H2O <=> myo-Inositol + Orthophosphate (R01187, EC 3.1.3.25). Catalysed by myo-inositol-1(or 4)-monophosphatase: G7058_02355.
* Starch <=> D-Glucose 1-phosphate. Starch + Orthophosphate <=> Amylose + D-Glucose 1-phosphate (R02111, EC 2.4.1.1). Catalysed by glycogen phosphorylase: G7058_10675; pullulanase: pulA (G7058_03395).
* Starch <=> Maltose + Dextrin. Starch <=> Dextrin + Maltose (R02112, EC 3.2.1.1, 3.2.1.133). Catalysed by alpha-amylase: G7058_04970, G7058_06455; cyclomaltodextrinase / maltogenic alpha-amylase / neopullulanase: G7058_03475.
* Maltodextrin <=> Maltose. Maltodextrin + H2O <=> Maltose (R11262, EC 3.2.1.1, 3.2.1.133). Catalysed by alpha-amylase: G7058_04970, G7058_06455; cyclomaltodextrinase / maltogenic alpha-amylase / neopullulanase: G7058_03475.
* Aminofructose 6-phosphate <=> Iminoerythrose 4-phosphate. Aminofructose 6-phosphate + D-Ribose 5-phosphate <=> Iminoerythrose 4-phosphate + Sedoheptulose 7-phosphate (R06590, EC 2.2.1.1). Catalysed by transketolase: tkt.
* AMP <=> ADP. ATP + AMP <=> 2 ADP (R00127, EC 2.7.4.3). Catalysed by adenylate kinase: G7058_08580.
* IMP <=> Xanthosine 5'-phosphate. IMP + NAD+ + H2O <=> Xanthosine 5'-phosphate + NADH + H+ (R01130, EC 1.1.1.205). Catalysed by IMP dehydrogenase: guaB (G7058_05595).
* Xanthosine 5'-phosphate <=> Xanthine. Xanthosine 5'-phosphate + Diphosphate <=> Xanthine + 5-Phospho-alpha-D-ribose 1-diphosphate (R02142, EC 2.4.2.22, 2.4.2.8). Catalysed by hypoxanthine phosphoribosyltransferase: hpt (G7058_08410); xanthine phosphoribosyltransferase: G7058_00870.
* Xanthosine <=> Xanthine. Xanthosine + Orthophosphate <=> Xanthine + alpha-D-Ribose 1-phosphate (R02297, EC 2.4.2.1). Catalysed by purine-nucleoside phosphorylase: G7058_11035; purine-nucleoside phosphorylase: deoD (G7058_01090).
* L-Asparagine <=> L-Aspartate. L-Asparagine + H2O <=> L-Aspartate + Ammonia (R00485, EC 3.5.1.1). Catalysed by L-asparaginase: G7058_01435.
* (S)-Lactate <=> Pyruvate. (S)-Lactate + NAD+ <=> Pyruvate + NADH + H+ (R00703, EC 1.1.1.27). Catalysed by L-lactate dehydrogenase: G7058_08365.
* Ethanol <=> Acetaldehyde. Ethanol + NAD+ <=> Acetaldehyde + NADH + H+ (R00754, EC 1.1.1.1). Catalysed by acetaldehyde dehydrogenase / alcohol dehydrogenase: adhE (G7058_10735); alcohol dehydrogenase, propanol-preferring: adhP (G7058_00530).
* L-Leucine <=> 4-Methyl-2-oxopentanoate. L-Leucine + 2-Oxoglutarate <=> 4-Methyl-2-oxopentanoate + L-Glutamate (R01090, EC 2.6.1.42). Catalysed by branched-chain amino acid aminotransferase: G7058_01655.
* Butanoyl-CoA <=> Crotonoyl-CoA. Butanoyl-CoA + NAD+ <=> Crotonoyl-CoA + NADH + H+ (R01171, EC 1.3.1.44). Catalysed by enoyl-[acyl-carrier protein] reductase / trans-2-enoyl-CoA reductase (NAD+): G7058_07535.
* Butanoyl-CoA <=> Crotonoyl-CoA. Butanoyl-CoA + FAD <=> FADH2 + Crotonoyl-CoA (R01175, EC 1.3.8.1). Catalysed by butyryl-CoA dehydrogenase: G7058_07200.
* alpha-D-Glucose <=> beta-D-Glucose (R01602, EC 5.1.3.3). Catalysed by aldose 1-epimerase: G7058_05110.
* beta-D-Glucose <=> beta-D-Glucose 6-phosphate. ATP + beta-D-Glucose <=> ADP + beta-D-Glucose 6-phosphate (R01600, EC 2.7.1.2). Catalysed by glucokinase: G7058_10840.
* Apo-[acyl-carrier protein] <=> Acyl-carrier protein. CoA + Apo-[acyl-carrier protein] <=> Adenosine 3',5'-bisphosphate + Acyl-carrier protein (R01625, EC 2.7.8.7). Catalysed by holo-[acyl-carrier protein] synthase: G7058_07035.
* alpha-D-Glucose <=> alpha-D-Glucose 6-phosphate. ATP + alpha-D-Glucose <=> ADP + alpha-D-Glucose 6-phosphate (R01786, EC 2.7.1.2). Catalysed by glucokinase: G7058_10840.
* Prunasin <=> Mandelonitrile. Prunasin + H2O <=> Mandelonitrile + D-Glucose (R02558, EC 3.2.1.21). Catalysed by beta-glucosidase: bglX, G7058_07990.
* (R,R)-Butane-2,3-diol <=> (R)-Acetoin. (R,R)-Butane-2,3-diol + NAD+ <=> (R)-Acetoin + NADH + H+ (R02946, EC 1.1.1.4). Catalysed by (R,R)-butanediol dehydrogenase / meso-butanediol dehydrogenase / diacetyl reductase: G7058_10420.
* Prunasin <=> Amygdalin. Prunasin + D-Glucose <=> Amygdalin + H2O (R02985, EC 3.2.1.21). Catalysed by beta-glucosidase: bglX, G7058_07990.
* (S)-3-Hydroxybutanoyl-CoA <=> Crotonoyl-CoA. (S)-3-Hydroxybutanoyl-CoA <=> Crotonoyl-CoA + H2O (R03026, EC 4.2.1.150). Catalysed by short-chain-enoyl-CoA hydratase: G7058_07165.
* (S)-2-Methylbutanoyl-CoA <=> 2-Methylbut-2-enoyl-CoA. (S)-2-Methylbutanoyl-CoA + Acceptor <=> 2-Methylbut-2-enoyl-CoA + Reduced acceptor (R03172, EC 1.3.8.1). Catalysed by butyryl-CoA dehydrogenase: G7058_07200.
* (S,S)-Butane-2,3-diol <=> (S)-Acetoin. (S,S)-Butane-2,3-diol + NAD+ <=> (S)-Acetoin + NADH + H+ (R03707, EC 1.1.1.76). Catalysed by meso-butanediol dehydrogenase / (S,S)-butanediol dehydrogenase / diacetyl reductase: G7058_01640.
* Aminoimidazole ribotide <=> 5-Carboxyamino-1-(5-phospho-D-ribosyl)imidazole. ATP + Aminoimidazole ribotide + HCO3- <=> ADP + Orthophosphate + 5-Carboxyamino-1-(5-phospho-D-ribosyl)imidazole (R07404, EC 6.3.4.18). Catalysed by 5-(carboxyamino)imidazole ribonucleotide synthase: G7058_04665.
* N6-Acetyl-LL-2,6-diaminoheptanedioate <=> N-Acetyl-L-2-amino-6-oxopimelate. N6-Acetyl-LL-2,6-diaminoheptanedioate + 2-Oxoglutarate <=> N-Acetyl-L-2-amino-6-oxopimelate + L-Glutamate (R04467, EC 2.6.1.-). Catalysed by aminotransferase: G7058_06935.
* meso-2,3-Butanediol <=> (S)-Acetoin. meso-2,3-Butanediol + NAD+ <=> (S)-Acetoin + NADH + H+ (R10504, EC 1.1.1.-). Catalysed by (R,R)-butanediol dehydrogenase / meso-butanediol dehydrogenase / diacetyl reductase: G7058_10420.
* meso-2,3-Butanediol <=> (R)-Acetoin. meso-2,3-Butanediol + NAD+ <=> (R)-Acetoin + NADH + H+ (R10505, EC 1.1.1.-). Catalysed by meso-butanediol dehydrogenase / (S,S)-butanediol dehydrogenase / diacetyl reductase: G7058_01640.
* Links Sinigrin and Sinigrin-6-phosphate. Sinigrin + Protein N(pi)-phospho-L-histidine <=> Sinigrin-6-phosphate + Protein histidine (R13791, EC 2.7.1.-). Catalysed by beta-glucoside PTS system EIICBA component: G7058_03230, G7058_08795.
* UDP-glucose <=> D-Glucose 1-phosphate. UTP + D-Glucose 1-phosphate <=> Diphosphate + UDP-glucose (R00289, EC 2.7.7.9). Catalysed by UTP--glucose-1-phosphate uridylyltransferase: galU (G7058_03570), galU (G7058_04815).
* D-Fructose <=> D-Fructose 6-phosphate. ATP + D-Fructose <=> ADP + D-Fructose 6-phosphate (R00760, EC 2.7.1.4). Catalysed by fructokinase: G7058_07360, G7058_07735.
* Sucrose <=> D-Fructose. Sucrose + H2O <=> D-Fructose + D-Glucose (R00801, EC 3.2.1.20, 3.2.1.26). Catalysed by alpha-glucosidase: G7058_03355; beta-fructofuranosidase: G7058_01505, G7058_07355.
* Enzyme N6-(dihydrolipoyl)lysine + NAD+ <=> Enzyme N6-(lipoyl)lysine + NADH + H+ (R07618, EC 1.8.1.4). Catalysed by dihydrolipoyl dehydrogenase: lpdA.
* Sinigrin-6-phosphate + H2O <=> Allyl isothiocyanate + Sulfate + D-Glucose 6-phosphate (R13792, EC 3.2.1.86). Catalysed by 6-phospho-beta-glucosidase: ascB (G7058_07560), G7058_07755.

[Other genes on the map]
* G7058_01395: pyruvate, phosphate dikinase [K01006; EC 2.7.9.1]
* plsX (G7058_02095): phosphate acyltransferase PlsX [K03621; EC 2.3.1.274]

[Modules complete in this genome]
* Cysteine biosynthesis, serine => cysteine (M00021)
* C10-C20 isoprenoid biosynthesis, bacteria (M00364)
* Threonine biosynthesis, aspartate => homoserine => threonine (M00018)
* dTDP-L-Rha biosynthesis, Glc-1P => dTDP-L-Rha (M00793)

[Related pathways]
* Glycolysis / Gluconeogenesis; Citrate cycle (TCA cycle); Pentose phosphate pathway; Ascorbate and aldarate metabolism; Mycolic acid biosynthesis; Ubiquinone and other terpenoid-quinone biosynthesis; Arginine biosynthesis; Purine metabolism; Alanine, aspartate and glutamate metabolism; Glycine, serine and threonine metabolism; Monobactam biosynthesis; Cysteine and methionine metabolism; Valine, leucine and isoleucine degradation; Valine, leucine and isoleucine biosynthesis; Lysine biosynthesis; Carbapenem biosynthesis; Tryptophan metabolism; Phenylalanine, tyrosine and tryptophan biosynthesis; Cyanoamino acid metabolism; Starch and sucrose metabolism; Streptomycin biosynthesis; Polyketide sugar unit biosynthesis; Acarbose and validamycin biosynthesis; Glycerophospholipid metabolism; Glyoxylate and dicarboxylate metabolism; Butanoate metabolism; Riboflavin metabolism; Pantothenate and CoA biosynthesis; Porphyrin metabolism; Terpenoid backbone biosynthesis; Carotenoid biosynthesis; Biosynthesis of various plant secondary metabolites
